# Metabolic pathways - Prodigiosinella aquatilis (part 4 of 9)
KEGG pathway prod01100
Organism: Prodigiosinella aquatilis (Prokaryotes > Bacteria > Enterobacteria > Prodigiosinella)
Derived from the reference map by orthology, which does not show that the pathway is active here.

Biotin biosynthesis, pimeloyl-ACP/CoA => biotin (module M00123, complete in this genome)
(4) 7,8-Diaminononanoate <=> Dethiobiotin. ATP + 7,8-Diaminononanoate + CO2 <=> ADP + Orthophosphate + Dethiobiotin (R03182, EC 6.3.3.3). Catalysed by dethiobiotin synthetase: bioD (PCO85_11020), bioD (PCO85_13225).
(5) Dethiobiotin <=> Biotin. Dethiobiotin + Sulfur donor + 2 S-Adenosyl-L-methionine + 2 e- + 2 H+ <=> Biotin + 2 L-Methionine + 2 5'-Deoxyadenosine (R01078, EC 2.8.1.6). Catalysed by biotin synthase: bioB (PCO85_13240).

Homoprotocatechuate degradation, homoprotocatechuate => 2-oxohept-3-enedioate (module M00533, complete in this genome)
(1) 3,4-Dihydroxyphenylacetate <=> 2-Hydroxy-5-carboxymethylmuconate semialdehyde. 3,4-Dihydroxyphenylacetate + Oxygen <=> 2-Hydroxy-5-carboxymethylmuconate semialdehyde (R03303, EC 1.13.11.15). Catalysed by 3,4-dihydroxyphenylacetate 2,3-dioxygenase: hpaD (PCO85_15710).
(2) 2-Hydroxy-5-carboxymethylmuconate semialdehyde <=> 5-Carboxymethyl-2-hydroxymuconate. 2-Hydroxy-5-carboxymethylmuconate semialdehyde + NAD+ + H2O <=> 5-Carboxymethyl-2-hydroxymuconate + NADH + H+ (R04418, EC 1.2.1.60). Catalysed by 5-carboxymethyl-2-hydroxymuconic-semialdehyde dehydrogenase: hpaE (PCO85_15715).
(3) 5-Carboxymethyl-2-hydroxymuconate <=> 5-Carboxy-2-oxohept-3-enedioate (R04379, EC 5.3.3.10). Catalysed by 5-carboxymethyl-2-hydroxymuconate isomerase: PCO85_15705.
(4) 5-Carboxy-2-oxohept-3-enedioate <=> 2-Hydroxyhepta-2,4-dienedioate. 5-Carboxy-2-oxohept-3-enedioate <=> 2-Hydroxyhepta-2,4-dienedioate + CO2 (R04380, EC 4.1.1.68). Catalysed by 5-oxopent-3-ene-1,2,5-tricarboxylate decarboxylase / 2-hydroxyhepta-2,4-diene-1,7-dioate isomerase: PCO85_15720.
(5) 2-Hydroxyhepta-2,4-dienedioate <=> 2-Oxohept-3-enedioate. 2-Oxohept-3-enedioate <=> 2-Hydroxyhepta-2,4-dienedioate (R04134, EC 5.3.3.-). Catalysed by 5-oxopent-3-ene-1,2,5-tricarboxylate decarboxylase / 2-hydroxyhepta-2,4-diene-1,7-dioate isomerase: PCO85_15720.

Ascorbate degradation, ascorbate => D-xylulose-5P (module M00550, complete in this genome)
(1) Ascorbate <=> L-Ascorbate 6-phosphate. Protein N(pi)-phospho-L-histidine + Ascorbate <=> Protein histidine + L-Ascorbate 6-phosphate (R07671, EC 2.7.1.194). Catalysed by ascorbate PTS system EIIA or EIIAB component: PCO85_00645, ulaC (PCO85_01690), PCO85_15640; ascorbate PTS system EIIB component: PCO85_00640, ulaB (PCO85_01695), PCO85_15645; ascorbate PTS system EIIC component: PCO85_00635, ulaA (PCO85_01700), PCO85_15650.
(2) L-Ascorbate 6-phosphate <=> 3-Dehydro-L-gulonate 6-phosphate. L-Ascorbate 6-phosphate + H2O <=> 3-Dehydro-L-gulonate 6-phosphate (R07677, EC 3.1.1.-). Catalysed by L-ascorbate 6-phosphate lactonase: ulaG (PCO85_01705).
(3) 3-Dehydro-L-gulonate 6-phosphate <=> L-Xylulose 5-phosphate. 3-Dehydro-L-gulonate 6-phosphate + H+ <=> L-Xylulose 5-phosphate + CO2 (R07125, EC 4.1.1.85). Catalysed by 3-dehydro-L-gulonate-6-phosphate decarboxylase: PCO85_01685, ulaD (PCO85_02465).
(4) L-Xylulose 5-phosphate <=> L-Ribulose 5-phosphate. L-Ribulose 5-phosphate <=> L-Xylulose 5-phosphate (R03244, EC 5.1.3.22). Catalysed by L-ribulose-5-phosphate 3-epimerase: PCO85_01680, PCO85_02460.
(5) L-Ribulose 5-phosphate <=> D-Xylulose 5-phosphate (R05850, EC 5.1.3.4). Catalysed by L-ribulose-5-phosphate 4-epimerase: araD (PCO85_02455), araD (PCO85_12170).

Galacturonate degradation, bacteria, galacturonate => pyruvate + glyceraldehyde-3P (module M00631, complete in this genome)
(1) D-Galacturonate <=> D-Tagaturonate (R01983, EC 5.3.1.12). Catalysed by glucuronate isomerase: uxaC.
(2) D-Tagaturonate <=> D-Altronate. D-Altronate + NAD+ <=> D-Tagaturonate + NADH + H+ (R02555, EC 1.1.1.58). Catalysed by tagaturonate reductase: PCO85_02895.
(3) D-Altronate <=> 2-Dehydro-3-deoxy-D-gluconate. D-Altronate <=> 2-Dehydro-3-deoxy-D-gluconate + H2O (R01540, EC 4.2.1.7). Catalysed by altronate hydrolase: PCO85_02900.
(4) 2-Dehydro-3-deoxy-D-gluconate <=> 2-Dehydro-3-deoxy-6-phospho-D-gluconate. Reaction R01541 (PCO85_13400, PCO85_22245), as in step 4 of module M00061.
(5) 2-Dehydro-3-deoxy-6-phospho-D-gluconate <=> Pyruvate + D-Glyceraldehyde 3-phosphate. Reaction R05605 (PCO85_09805), as in step 5 of module M00061.

Arginine succinyltransferase pathway, arginine => glutamate (module M00879, complete in this genome)
(1) L-Arginine <=> N2-Succinyl-L-arginine. Succinyl-CoA + L-Arginine <=> CoA + N2-Succinyl-L-arginine (R00832, EC 2.3.1.109). Catalysed by arginine N-succinyltransferase: astA (PCO85_20995).
(2) N2-Succinyl-L-arginine <=> N2-Succinyl-L-ornithine. N2-Succinyl-L-arginine + 2 H2O <=> N2-Succinyl-L-ornithine + CO2 + 2 Ammonia (R04189, EC 3.5.3.23). Catalysed by succinylarginine dihydrolase: astB (PCO85_20985).
(3) N2-Succinyl-L-ornithine <=> N-Succinyl-L-glutamate 5-semialdehyde. N2-Succinyl-L-ornithine + 2-Oxoglutarate <=> N-Succinyl-L-glutamate 5-semialdehyde + L-Glutamate (R04217, EC 2.6.1.81). Catalysed by succinylornithine aminotransferase: PCO85_21000.
(4) N-Succinyl-L-glutamate 5-semialdehyde <=> N-Succinyl-L-glutamate. N-Succinyl-L-glutamate 5-semialdehyde + NAD+ + H2O <=> N-Succinyl-L-glutamate + NADH + H+ (R05049, EC 1.2.1.71). Catalysed by succinylglutamic semialdehyde dehydrogenase: astD (PCO85_20990).
(5) N-Succinyl-L-glutamate <=> L-Glutamate. N-Succinyl-L-glutamate + H2O <=> L-Glutamate + Succinate (R00411, EC 3.5.1.96). Catalysed by succinylglutamate desuccinylase: astE (PCO85_20980).

Molybdenum cofactor biosynthesis, GTP => molybdenum cofactor (module M00880, complete in this genome)
(1) GTP <=> (8S)-3',8-Cyclo-7,8-dihydroguanosine 5'-triphosphate. GTP + S-Adenosyl-L-methionine + Reduced acceptor <=> (8S)-3',8-Cyclo-7,8-dihydroguanosine 5'-triphosphate + 5'-Deoxyadenosine + L-Methionine + Acceptor (R09394, EC 4.1.99.22). Catalysed by GTP 3',8-cyclase: moaA (PCO85_08185).
(2) (8S)-3',8-Cyclo-7,8-dihydroguanosine 5'-triphosphate <=> Precursor Z. (8S)-3',8-Cyclo-7,8-dihydroguanosine 5'-triphosphate + H2O <=> Precursor Z + Diphosphate (R11372, EC 4.6.1.17). Catalysed by cyclic pyranopterin monophosphate synthase: moaC (PCO85_08195).
(3) Precursor Z <=> Molybdopterin. Precursor Z + 2 Thiocarboxy-[sulfur-carrier protein] <=> Molybdopterin + 2 Sulfur-carrier protein (R09395, EC 2.8.1.12). Catalysed by molybdopterin synthase catalytic subunit: moaE (PCO85_08205).
(4) Molybdopterin <=> Adenylated molybdopterin. ATP + Molybdopterin <=> Diphosphate + Adenylated molybdopterin (R09726, EC 2.7.7.75). Catalysed by molybdopterin adenylyltransferase: moaB (PCO85_08190); molybdopterin adenylyltransferase: mog (PCO85_19715).
(5) Adenylated molybdopterin <=> Molybdoenzyme molybdenum cofactor. Adenylated molybdopterin + Molybdate <=> Molybdoenzyme molybdenum cofactor + AMP + H2O (R09735, EC 2.10.1.1). Catalysed by molybdopterin molybdotransferase: moeA (PCO85_13280).

GABA (gamma-Aminobutyrate) shunt (module M00027, complete in this genome)
(1) L-Glutamate <=> 4-Aminobutanoate. L-Glutamate <=> 4-Aminobutanoate + CO2 (R00261, EC 4.1.1.15). Catalysed by glutamate decarboxylase: PCO85_04970.
(2) 4-Aminobutanoate <=> Succinate semialdehyde. 4-Aminobutanoate + 2-Oxoglutarate <=> Succinate semialdehyde + L-Glutamate (R01648, EC 2.6.1.19). Catalysed by 4-aminobutyrate aminotransferase: PCO85_11825; 4-aminobutyrate aminotransferase / (S)-3-amino-2-methylpropionate transaminase / 5-aminovalerate transaminase: gabT (PCO85_13585).
(3) Succinate semialdehyde <=> Succinate. Succinate semialdehyde + NAD+ + H2O <=> Succinate + NADH + H+ (R00713, EC 1.2.1.16). Catalysed by succinate-semialdehyde dehydrogenase / glutarate-semialdehyde dehydrogenase: PCO85_11820, PCO85_15505, PCO85_15700. Alternatively: Succinate semialdehyde + NADP+ + H2O <=> Succinate + NADPH + H+ (R00714, EC 1.2.1.16, 1.2.1.79). Catalysed by succinate-semialdehyde dehydrogenase / glutarate-semialdehyde dehydrogenase: PCO85_11820, PCO85_15505, PCO85_15700.

Adenine ribonucleotide biosynthesis, IMP => ADP,ATP (module M00049, complete in this genome)
(1) IMP <=> N6-(1,2-Dicarboxyethyl)-AMP. GTP + IMP + L-Aspartate <=> GDP + Orthophosphate + N6-(1,2-Dicarboxyethyl)-AMP (R01135, EC 6.3.4.4). Catalysed by adenylosuccinate synthase: PCO85_19960.
(2) N6-(1,2-Dicarboxyethyl)-AMP <=> AMP. N6-(1,2-Dicarboxyethyl)-AMP <=> Fumarate + AMP (R01083, EC 4.3.2.2). Catalysed by adenylosuccinate lyase: purB.
(3) AMP <=> ADP. ATP + AMP <=> 2 ADP (R00127, EC 2.7.4.3). Catalysed by adenylate kinase: adk (PCO85_06655).
(4) ADP <=> ATP. ATP + NDP <=> ADP + Nucleoside triphosphate (R00331, EC 2.7.4.6). Catalysed by nucleoside-diphosphate kinase: ndk.

CMP-KDO biosynthesis, ribulose-5P => CMP-KDO (module M00063, complete in this genome)
(1) D-Ribulose 5-phosphate <=> D-Arabinose 5-phosphate. D-Arabinose 5-phosphate <=> D-Ribulose 5-phosphate (R01530, EC 5.3.1.13). Catalysed by arabinose-5-phosphate isomerase: kdsD (PCO85_01955).
(2) D-Arabinose 5-phosphate <=> 3-Deoxy-D-manno-octulosonate 8-phosphate. 3-Deoxy-D-manno-octulosonate 8-phosphate + Orthophosphate <=> Phosphoenolpyruvate + D-Arabinose 5-phosphate + H2O (R03254, EC 2.5.1.55). Catalysed by 2-dehydro-3-deoxyphosphooctonate aldolase (KDO 8-P synthase): kdsA (PCO85_11240).
(3) 3-Deoxy-D-manno-octulosonate 8-phosphate <=> 3-Deoxy-D-manno-octulosonate. 3-Deoxy-D-manno-octulosonate 8-phosphate + H2O <=> 3-Deoxy-D-manno-octulosonate + Orthophosphate (R03350, EC 3.1.3.45). Catalysed by 3-deoxy-D-manno-octulosonate 8-phosphate phosphatase (KDO 8-P phosphatase): kdsC (PCO85_01950).
(4) 3-Deoxy-D-manno-octulosonate <=> CMP-3-deoxy-D-manno-octulosonate. CTP + 3-Deoxy-D-manno-octulosonate <=> Diphosphate + CMP-3-deoxy-D-manno-octulosonate (R03351, EC 2.7.7.38). Catalysed by 3-deoxy-manno-octulosonate cytidylyltransferase (CMP-KDO synthetase): kdsB (PCO85_09440).

Assimilatory sulfate reduction, sulfate => H2S (module M00176, complete in this genome)
(1) Sulfate <=> Adenylyl sulfate. ATP + Sulfate <=> Diphosphate + Adenylyl sulfate (R00529, EC 2.7.7.4). Catalysed by sulfate adenylyltransferase subunit 1: cysN (PCO85_18160); sulfate adenylyltransferase subunit 2: cysD (PCO85_18165).
(2) Adenylyl sulfate <=> 3'-Phosphoadenylyl sulfate. ATP + Adenylyl sulfate <=> ADP + 3'-Phosphoadenylyl sulfate (R00509, EC 2.7.1.25). Catalysed by adenylylsulfate kinase: cysC (PCO85_18155).
(3) 3'-Phosphoadenylyl sulfate <=> Sulfite. Thioredoxin + 3'-Phosphoadenylyl sulfate <=> Thioredoxin disulfide + Sulfite + Adenosine 3',5'-bisphosphate (R02021, EC 1.8.4.8). Catalysed by phosphoadenosine phosphosulfate reductase: cysH (PCO85_18175).
(4) Sulfite <=> Hydrogen sulfide. Hydrogen sulfide + 3 NADP+ + 3 H2O <=> Sulfite + 3 NADPH + 3 H+ (R00858, EC 1.8.1.2). Catalysed by sulfite reductase (NADPH) flavoprotein alpha-component: cysJ (PCO85_18185); sulfite reductase (NADPH) hemoprotein beta-component: cysI (PCO85_18180); anaerobic sulfite reductase subunit C: asrC (PCO85_02700); anaerobic sulfite reductase subunit A: asrA (PCO85_02690); anaerobic sulfite reductase subunit B: asrB (PCO85_02695).

Glycine cleavage system (module M00621, complete in this genome)
(1) Glycine + Lipoylprotein <=> [Protein]-S8-aminomethyldihydrolipoyllysine + CO2 (R03425, EC 1.4.4.2). Catalysed by glycine cleavage system P protein (glycine dehydrogenase): gcvP (PCO85_03660).
(2) [Protein]-S8-aminomethyldihydrolipoyllysine + Tetrahydrofolate <=> Dihydrolipoylprotein + 5,10-Methylenetetrahydrofolate + Ammonia (R04125, EC 2.1.2.10). Catalysed by glycine cleavage system T protein (aminomethyltransferase): gcvT (PCO85_03650).
(3) Dihydrolipoylprotein <=> Lipoylprotein. Dihydrolipoylprotein + NAD+ <=> Lipoylprotein + NADH + H+ (R03815, EC 1.8.1.4). Catalysed by dihydrolipoyl dehydrogenase: lpdA.
(4) From the substrate of step 2: Glycine + Tetrahydrofolate <=> Ammonia + 5,10-Methylenetetrahydrofolate. Glycine + Tetrahydrofolate + NAD+ <=> 5,10-Methylenetetrahydrofolate + Ammonia + CO2 + NADH + H+ (R01221, EC 1.4.1.27). Catalysed by glycine cleavage system P protein (glycine dehydrogenase): gcvP; dihydrolipoyl dehydrogenase: lpdA; glycine cleavage system T protein (aminomethyltransferase): gcvT; glycine cleavage system H protein: gcvH (PCO85_03655).

Galactose degradation, Leloir pathway, galactose => alpha-D-glucose-1P (module M00632, complete in this genome)
(1) D-Galactose <=> alpha-D-Galactose (R10619, EC 5.1.3.3). Catalysed by aldose 1-epimerase: galM (PCO85_07470).
(2) alpha-D-Galactose <=> alpha-D-Galactose 1-phosphate. ATP + alpha-D-Galactose <=> ADP + alpha-D-Galactose 1-phosphate (R01092, EC 2.7.1.6). Catalysed by galactokinase: galK (PCO85_07475).
(3) alpha-D-Galactose 1-phosphate + UDP-glucose <=> UDP-alpha-D-galactose + D-Glucose 1-phosphate. UDP-glucose + alpha-D-Galactose 1-phosphate <=> D-Glucose 1-phosphate + UDP-alpha-D-galactose (R00955, EC 2.7.7.12). Catalysed by UDPglucose--hexose-1-phosphate uridylyltransferase: galT (PCO85_07480).
(4) UDP-alpha-D-galactose <=> UDP-glucose. UDP-glucose <=> UDP-alpha-D-galactose (R00291, EC 5.1.3.2). Catalysed by UDP-glucose 4-epimerase: galE (PCO85_07485).

Leucine biosynthesis, 2-oxoisovalerate => 2-oxoisocaproate (module M00432, complete in this genome)
(1) 3-Methyl-2-oxobutanoic acid + Acetyl-CoA <=> alpha-Isopropylmalate. alpha-Isopropylmalate + CoA <=> Acetyl-CoA + 3-Methyl-2-oxobutanoic acid + H2O (R01213, EC 2.3.3.13). Catalysed by 2-isopropylmalate synthase: leuA (PCO85_19460).
(2) alpha-Isopropylmalate => (2R,3S)-3-Isopropylmalate. alpha-Isopropylmalate <=> 2-Isopropylmaleate + H2O (R03968, EC 4.2.1.33). Catalysed by 3-isopropylmalate/(R)-2-methylmalate dehydratase large subunit: leuC (PCO85_19470); 3-isopropylmalate/(R)-2-methylmalate dehydratase small subunit: leuD (PCO85_19475). Then: (2R,3S)-3-Isopropylmalate <=> 2-Isopropylmaleate + H2O (R04001, EC 4.2.1.33). Catalysed by 3-isopropylmalate/(R)-2-methylmalate dehydratase large subunit: leuC; 3-isopropylmalate/(R)-2-methylmalate dehydratase small subunit: leuD.
(3) (2R,3S)-3-Isopropylmalate <=> 4-Methyl-2-oxopentanoate. (2R,3S)-3-Isopropylmalate + NAD+ <=> (2S)-2-Isopropyl-3-oxosuccinate + NADH + H+ (R04426, EC 1.1.1.85). Catalysed by 3-isopropylmalate dehydrogenase: leuB (PCO85_19465). Then: 4-Methyl-2-oxopentanoate + CO2 <=> (2S)-2-Isopropyl-3-oxosuccinate (R01652). Non-enzymatic.

Fatty acid biosynthesis, initiation (module M00082, complete in this genome)
(1) Acetyl-CoA <=> Malonyl-CoA. ATP + Acetyl-CoA + HCO3- <=> ADP + Orthophosphate + Malonyl-CoA (R00742, EC 6.4.1.2). Catalysed by acetyl-CoA carboxylase, biotin carboxylase subunit: accC (PCO85_01580), PCO85_08370; acetyl-CoA carboxylase carboxyl transferase subunit alpha: accA (PCO85_06080); acetyl-CoA carboxylase carboxyl transferase subunit beta: accD (PCO85_15145); acetyl-CoA carboxylase biotin carboxyl carrier protein: accB (PCO85_01585), PCO85_08365.
(2) Malonyl-CoA <=> Malonyl-[acyl-carrier protein]. Malonyl-CoA + Acyl-carrier protein <=> CoA + Malonyl-[acyl-carrier protein] (R01626, EC 2.3.1.39). Catalysed by [acyl-carrier-protein] S-malonyltransferase: fabD (PCO85_12705).
(3) From the substrate of step 1: Acetyl-CoA <=> Acetyl-[acyl-carrier protein]. Reaction R01624. No gene is listed for this step.
(4) Acetyl-[acyl-carrier protein] + Malonyl-[acyl-carrier protein] <=> Acetoacetyl-[acp]. Reaction R04355 (fabB, fabF), as in step 1 of module M00083.
Alternative to steps 3-4: Acetyl-CoA + Malonyl-[acyl-carrier protein] <=> Acetoacetyl-[acp]. Acetyl-CoA + Malonyl-[acyl-carrier protein] <=> Acetoacetyl-[acp] + CoA + CO2 (R10707, EC 2.3.1.180). Catalysed by 3-oxoacyl-[acyl-carrier-protein] synthase III: PCO85_08715, PCO85_08750, PCO85_08765, PCO85_08840, PCO85_12710.

Pyruvate oxidation, pyruvate => acetyl-CoA (module M00307, complete in this genome)
(1) Pyruvate + Thiamin diphosphate => 2-(alpha-Hydroxyethyl)thiamine diphosphate. Pyruvate + Thiamin diphosphate <=> 2-(alpha-Hydroxyethyl)thiamine diphosphate + CO2 (R00014, EC 1.2.4.1, 2.2.1.6). Catalysed by pyruvate dehydrogenase E1 component: aceE (PCO85_19260); acetolactate synthase I/II/III large subunit: alsS, ilvI, ilvB, ilvG; acetolactate synthase I/III small subunit: ilvN; acetolactate synthase II small subunit: ilvM.
(2) 2-(alpha-Hydroxyethyl)thiamine diphosphate + Enzyme N6-(lipoyl)lysine <=> [Dihydrolipoyllysine-residue acetyltransferase] S-acetyldihydrolipoyllysine + Thiamin diphosphate (R03270, EC 1.2.4.1). Catalysed by pyruvate dehydrogenase E1 component: aceE.
(3) [Dihydrolipoyllysine-residue acetyltransferase] S-acetyldihydrolipoyllysine => Acetyl-CoA + Enzyme N6-(dihydrolipoyl)lysine. Acetyl-CoA + Enzyme N6-(dihydrolipoyl)lysine <=> CoA + [Dihydrolipoyllysine-residue acetyltransferase] S-acetyldihydrolipoyllysine (R02569, EC 2.3.1.12). Catalysed by pyruvate dehydrogenase E2 component (dihydrolipoyllysine-residue acetyltransferase): PCO85_02735, aceF (PCO85_19255).
Alternative to steps 1-3: Pyruvate <=> Acetyl-CoA. Pyruvate + CoA + NAD+ <=> Acetyl-CoA + CO2 + NADH + H+ (R00209, EC 1.2.1.104). Catalysed by pyruvate dehydrogenase E1 component: aceE; dihydrolipoyl dehydrogenase: lpdA; pyruvate dehydrogenase E2 component (dihydrolipoyllysine-residue acetyltransferase): PCO85_02735, aceF. Alternatively: 2 Reduced ferredoxin + Acetyl-CoA + CO2 + 2 H+ <=> 2 Oxidized ferredoxin + Pyruvate + CoA (R01196, EC 1.2.7.1). Catalysed by pyruvate-ferredoxin/flavodoxin oxidoreductase: nifJ (PCO85_04035), nifJ (PCO85_09545), nifJ (PCO85_20220). Alternatively: Pyruvate + CoA + Oxidized flavodoxin <=> Acetyl-CoA + CO2 + Reduced flavodoxin (R10866, EC 1.2.8.1). Catalysed by pyruvate-ferredoxin/flavodoxin oxidoreductase: nifJ.
(4) Enzyme N6-(dihydrolipoyl)lysine <=> Enzyme N6-(lipoyl)lysine. Reaction R07618 (lpdA), as in step 6 of module M00009.

dTDP-L-Rha biosynthesis, Glc-1P => dTDP-L-Rha (module M00793, complete in this genome)
(1) D-Glucose 1-phosphate <=> dTDP-glucose. dTTP + D-Glucose 1-phosphate <=> Diphosphate + dTDP-glucose (R02328, EC 2.7.7.24). Catalysed by glucose-1-phosphate thymidylyltransferase: rfbA (PCO85_03815).
(2) dTDP-glucose <=> dTDP-4-oxo-6-deoxy-D-glucose. dTDP-glucose <=> dTDP-4-oxo-6-deoxy-D-glucose + H2O (R06513, EC 4.2.1.46). Catalysed by dTDP-glucose 4,6-dehydratase: rfbB (PCO85_03810).
(3) dTDP-4-oxo-6-deoxy-D-glucose <=> dTDP-4-dehydro-beta-L-rhamnose (R06514, EC 5.1.3.13). Catalysed by dTDP-4-dehydrorhamnose 3,5-epimerase: rfbC (PCO85_03825).
(4) dTDP-4-dehydro-beta-L-rhamnose <=> dTDP-L-rhamnose. dTDP-L-rhamnose + NADP+ <=> dTDP-4-dehydro-beta-L-rhamnose + NADPH + H+ (R02777, EC 1.1.1.133). Catalysed by dTDP-4-dehydrorhamnose reductase: rfbD (PCO85_03820).

Glycogen biosynthesis, glucose-1P => glycogen/starch (module M00854, complete in this genome)
(1) D-Glucose 1-phosphate <=> UDP-glucose. UTP + D-Glucose 1-phosphate <=> Diphosphate + UDP-glucose (R00289, EC 2.7.7.9). Catalysed by UTP--glucose-1-phosphate uridylyltransferase: PCO85_07575, galU (PCO85_10660).
(2) UDP-glucose <=> Amylose. Reaction R00292. No gene is listed for this step.
(3) From the substrate of step 1: D-Glucose 1-phosphate <=> ADP-glucose. ATP + D-Glucose 1-phosphate <=> Diphosphate + ADP-glucose (R00948, EC 2.7.7.27). Catalysed by glucose-1-phosphate adenylyltransferase: glgC (PCO85_21195).
(4) ADP-glucose <=> Amylose. ADP-glucose + Amylose <=> ADP + Amylose (R02421, EC 2.4.1.21). Catalysed by starch synthase: glgA (PCO85_21190).
(5) Amylose <=> Starch (R02110, EC 2.4.1.18). Catalysed by 1,4-alpha-glucan branching enzyme: glgB (PCO85_21205).

Lipoic acid biosynthesis, plants and bacteria, octanoyl-ACP => dihydrolipoyl-E2/H (module M00881, complete in this genome)
(1) Octanoyl-[acp] <=> [Lipoyl-carrier protein E2]-N6-octanoyl-L-lysine. Octanoyl-[acp] + Lipoyl-carrier protein E2 <=> [Lipoyl-carrier protein E2]-N6-octanoyl-L-lysine + Acyl-carrier protein (R12427, EC 2.3.1.181). Catalysed by lipoyl(octanoyl) transferase: lipB (PCO85_07045).
(2) [Lipoyl-carrier protein E2]-N6-octanoyl-L-lysine <=> Enzyme N6-(dihydrolipoyl)lysine. [Lipoyl-carrier protein E2]-N6-octanoyl-L-lysine + [Fe-S] cluster scaffold protein carrying a [4Fe-4S]2+ cluster + 2 S-Adenosyl-L-methionine + 2 Reduced [2Fe-2S] ferredoxin + 8 H+ <=> Enzyme N6-(dihydrolipoyl)lysine + [Fe-S] cluster scaffold protein + 2 Hydrogen sulfide + 4 Fe2+ + 2 L-Methionine + 2 5'-Deoxyadenosine + 2 Oxidized [2Fe-2S] ferredoxin (R12423, EC 2.8.1.8). Catalysed by lipoyl synthase: lipA (PCO85_07040).
(3) From the substrate of step 1: Octanoyl-[acp] <=> [Glycine cleavage system H]-N6-octanoyl-L-lysine. Octanoyl-[acp] + Glycine cleavage system H <=> [Glycine cleavage system H]-N6-octanoyl-L-lysine + Acyl-carrier protein (R12428, EC 2.3.1.181). Catalysed by lipoyl(octanoyl) transferase: lipB.
(4) [Glycine cleavage system H]-N6-octanoyl-L-lysine <=> Dihydrolipoylprotein. [Glycine cleavage system H]-N6-octanoyl-L-lysine + [Fe-S] cluster scaffold protein carrying a [4Fe-4S]2+ cluster + 2 S-Adenosyl-L-methionine + 2 Reduced [2Fe-2S] ferredoxin + 8 H+ <=> Dihydrolipoylprotein + [Fe-S] cluster scaffold protein + 2 Hydrogen sulfide + 4 Fe2+ + 2 L-Methionine + 2 5'-Deoxyadenosine + 2 Oxidized [2Fe-2S] ferredoxin (R12424, EC 2.8.1.8). Catalysed by lipoyl synthase: lipA.

Thiamine salvage pathway, HMP/HET => TMP (module M00899, complete in this genome)
(1) 5-(2-Hydroxyethyl)-4-methylthiazole <=> 4-Methyl-5-(2-phosphooxyethyl)thiazole. ATP + 5-(2-Hydroxyethyl)-4-methylthiazole <=> ADP + 4-Methyl-5-(2-phosphooxyethyl)thiazole (R04448, EC 2.7.1.50). Catalysed by hydroxyethylthiazole kinase: thiM (PCO85_16025).
(2) New starting compound: 4-Amino-5-hydroxymethyl-2-methylpyrimidine <=> 4-Amino-2-methyl-5-(phosphooxymethyl)pyrimidine. ATP + 4-Amino-5-hydroxymethyl-2-methylpyrimidine <=> ADP + 4-Amino-2-methyl-5-(phosphooxymethyl)pyrimidine (R03471, EC 2.7.1.49). Catalysed by hydroxymethylpyrimidine/phosphomethylpyrimidine kinase: thiD.
(3) 4-Amino-2-methyl-5-(phosphooxymethyl)pyrimidine <=> 4-Amino-5-hydroxymethyl-2-methylpyrimidine diphosphate. Reaction R04509 (thiD), as in step 7 of module M00127.
(4) 4-Amino-5-hydroxymethyl-2-methylpyrimidine diphosphate + 4-Methyl-5-(2-phosphooxyethyl)thiazole <=> Thiamin monophosphate. 4-Amino-5-hydroxymethyl-2-methylpyrimidine diphosphate + 4-Methyl-5-(2-phosphooxyethyl)thiazole <=> Diphosphate + Thiamin monophosphate (R03223, EC 2.5.1.3). Catalysed by thiamine-phosphate pyrophosphorylase: thiE.

dTDP-D-Fuc4NAc biosynthesis, Glc-1P => dTDP-D-Fuc4NAc (module M01025, complete in this genome)
(1) D-Glucose 1-phosphate <=> dTDP-glucose. Reaction R02328 (rfbA), as in step 1 of module M00793.
(2) dTDP-glucose <=> dTDP-4-oxo-6-deoxy-D-glucose. Reaction R06513 (rfbB), as in step 2 of module M00793.
(3) dTDP-4-oxo-6-deoxy-D-glucose <=> dTDP-4-amino-4,6-dideoxy-D-galactose. dTDP-4-amino-4,6-dideoxy-D-galactose + 2-Oxoglutarate <=> dTDP-4-oxo-6-deoxy-D-glucose + L-Glutamate (R04438, EC 2.6.1.59). Catalysed by dTDP-4-amino-4,6-dideoxygalactose transaminase: rffA (PCO85_21630).
(4) dTDP-4-amino-4,6-dideoxy-D-galactose <=> dTDP-4-acetamido-4,6-dideoxy-alpha-D-galactose. Acetyl-CoA + dTDP-4-amino-4,6-dideoxy-D-galactose <=> CoA + dTDP-4-acetamido-4,6-dideoxy-alpha-D-galactose (R10142, EC 2.3.1.210). Catalysed by dTDP-4-amino-4,6-dideoxy-D-galactose acyltransferase: rffC (PCO85_21635).

Serine biosynthesis, glycerate-3P => serine (module M00020, complete in this genome)
(1) 3-Phospho-D-glycerate <=> 3-Phosphonooxypyruvate. 3-Phospho-D-glycerate + NAD+ <=> 3-Phosphonooxypyruvate + NADH + H+ (R01513, EC 1.1.1.95). Catalysed by D-3-phosphoglycerate dehydrogenase / 2-oxoglutarate reductase: PCO85_05905, PCO85_19225, serA (PCO85_19795).
(2) 3-Phosphonooxypyruvate <=> O-Phospho-L-serine. O-Phospho-L-serine + 2-Oxoglutarate <=> 3-Phosphonooxypyruvate + L-Glutamate (R04173, EC 2.6.1.52). Catalysed by phosphoserine aminotransferase: PCO85_00655, serC.
(3) O-Phospho-L-serine <=> L-Serine. O-Phospho-L-serine + H2O <=> L-Serine + Orthophosphate (R00582, EC 3.1.3.3). Catalysed by phosphoserine phosphatase: serB (PCO85_02590).

Phenylalanine biosynthesis, chorismate => phenylpyruvate => phenylalanine (module M00024, complete in this genome)
(1) Chorismate <=> Prephenate (R01715, EC 5.4.99.5). Catalysed by chorismate mutase: PCO85_02440; chorismate mutase / prephenate dehydratase: pheA (PCO85_17160); chorismate mutase / prephenate dehydrogenase: tyrA (PCO85_17165).
(2) Prephenate <=> Phenylpyruvate. Prephenate <=> Phenylpyruvate + H2O + CO2 (R01373, EC 4.2.1.51, 4.2.1.91). Catalysed by cyclohexadienyl dehydratase: PCO85_18825; chorismate mutase / prephenate dehydratase: pheA.
(3) Phenylpyruvate <=> L-Phenylalanine. L-Phenylalanine + 2-Oxoglutarate <=> Phenylpyruvate + L-Glutamate (R00694, EC 2.6.1.1, 2.6.1.57, 2.6.1.9). Catalysed by aspartate aminotransferase: PCO85_22010; aspartate aminotransferase: PCO85_12505; histidinol-phosphate aminotransferase: hisC; aromatic-amino-acid transaminase: PCO85_18840.

Tyrosine biosynthesis, chorismate => HPP => tyrosine (module M00025, complete in this genome)
(1) Chorismate <=> Prephenate. Reaction R01715 (PCO85_02440, pheA, tyrA), as in step 1 of module M00024.
(2) Prephenate <=> 3-(4-Hydroxyphenyl)pyruvate. Prephenate + NAD+ <=> 3-(4-Hydroxyphenyl)pyruvate + CO2 + NADH + H+ (R01728, EC 1.3.1.12). Catalysed by chorismate mutase / prephenate dehydrogenase: tyrA.
(3) 3-(4-Hydroxyphenyl)pyruvate <=> L-Tyrosine. L-Tyrosine + 2-Oxoglutarate <=> 3-(4-Hydroxyphenyl)pyruvate + L-Glutamate (R00734, EC 2.6.1.1, 2.6.1.57, 2.6.1.9). Catalysed by aspartate aminotransferase: PCO85_22010; aspartate aminotransferase: PCO85_12505; histidinol-phosphate aminotransferase: hisC; aromatic-amino-acid transaminase: PCO85_18840.

Proline biosynthesis, glutamate => proline (module M00015, complete in this genome)
(1) L-Glutamate <=> L-Glutamyl 5-phosphate. ATP + L-Glutamate <=> ADP + L-Glutamyl 5-phosphate (R00239, EC 2.7.2.11). Catalysed by glutamate 5-kinase: proB (PCO85_17820).
(2) L-Glutamyl 5-phosphate <=> L-Glutamate 5-semialdehyde. L-Glutamate 5-semialdehyde + Orthophosphate + NADP+ <=> L-Glutamyl 5-phosphate + NADPH + H+ (R03313, EC 1.2.1.41). Catalysed by glutamate-5-semialdehyde dehydrogenase: proA (PCO85_17815).
(3) L-Glutamate 5-semialdehyde <=> (S)-1-Pyrroline-5-carboxylate. L-Glutamate 5-semialdehyde <=> (S)-1-Pyrroline-5-carboxylate + H2O (R03314). Non-enzymatic.
(4) (S)-1-Pyrroline-5-carboxylate <=> L-Proline. L-Proline + NADP+ <=> (S)-1-Pyrroline-5-carboxylate + NADPH + H+ (R01251, EC 1.5.1.2). Catalysed by pyrroline-5-carboxylate reductase: PCO85_02685, proC (PCO85_18530).

Betaine biosynthesis, choline => betaine (module M00555, complete in this genome)
(1) Choline <=> Betaine aldehyde. Choline + Acceptor <=> Betaine aldehyde + Reduced acceptor (R01025, EC 1.1.99.1). Catalysed by choline dehydrogenase: betA (PCO85_13485).
(2) Betaine aldehyde <=> Betaine. Betaine aldehyde + NAD+ + H2O <=> Betaine + NADH + 2 H+ (R02565, EC 1.2.1.8). Catalysed by betaine-aldehyde dehydrogenase: betB (PCO85_13480). Alternatively: Betaine aldehyde + NADP+ + H2O <=> Betaine + NADPH + 2 H+ (R02566, EC 1.2.1.8). Catalysed by betaine-aldehyde dehydrogenase: betB.

Carbapenem-3-carboxylate biosynthesis, pyrroline-5-carboxylate + malonyl-CoA => carbapenem-3-carboxylate (module M00675, complete in this genome)
(1) (S)-1-Pyrroline-5-carboxylate + Malonyl-CoA <=> (2S,5S)-trans-Carboxymethylproline. Malonyl-CoA + (S)-1-Pyrroline-5-carboxylate + H2O <=> CoA + (2S,5S)-trans-Carboxymethylproline + CO2 (R10485, EC 2.3.1.226). Catalysed by carboxymethylproline synthase: PCO85_15485.
(2) (2S,5S)-trans-Carboxymethylproline <=> (3S,5S)-Carbapenam-3-carboxylic acid. ATP + (2S,5S)-trans-Carboxymethylproline <=> AMP + Diphosphate + (3S,5S)-Carbapenam-3-carboxylic acid (R10556, EC 6.3.3.6). Catalysed by carbapenam-3-carboxylate synthase: PCO85_15490.
(3) (3S,5S)-Carbapenam-3-carboxylic acid <=> (5R)-Carbapen-2-em-3-carboxylate. (3S,5S)-Carbapenam-3-carboxylic acid + 2-Oxoglutarate + Oxygen <=> (5R)-Carbapen-2-em-3-carboxylate + Succinate + CO2 + H2O (R10415, EC 1.14.20.3). Catalysed by (5R)-carbapenem-3-carboxylate synthase: PCO85_15480.

Phosphatidylethanolamine (PE) biosynthesis, PA => PS => PE (module M00093, complete in this genome)
(1) Phosphatidate <=> CDP-diacylglycerol. CTP + Phosphatidate <=> Diphosphate + CDP-diacylglycerol (R01799, EC 2.7.7.41). Catalysed by phosphatidate cytidylyltransferase: cdsA (PCO85_06030).
(2) CDP-diacylglycerol <=> Phosphatidylserine. CDP-diacylglycerol + L-Serine <=> CMP + Phosphatidylserine (R01800, EC 2.7.8.8). Catalysed by CDP-diacylglycerol---serine O-phosphatidyltransferase: pssA (PCO85_18050).
(3) Phosphatidylserine <=> Phosphatidylethanolamine. Phosphatidylserine <=> Phosphatidylethanolamine + CO2 (R02055, EC 4.1.1.65). Catalysed by phosphatidylserine decarboxylase: PCO85_17590, asd (PCO85_20295).

Arginine biosynthesis, ornithine => arginine (module M00844, complete in this genome)
(1) Carbamoyl phosphate + L-Ornithine <=> L-Citrulline. Carbamoyl phosphate + L-Ornithine <=> Orthophosphate + L-Citrulline (R01398, EC 2.1.3.3). Catalysed by ornithine carbamoyltransferase: argF (PCO85_13515), argF (PCO85_20345).
(2) L-Citrulline + L-Aspartate <=> N-(L-Arginino)succinate. ATP + L-Citrulline + L-Aspartate <=> AMP + Diphosphate + N-(L-Arginino)succinate (R01954, EC 6.3.4.5). Catalysed by argininosuccinate synthase: argG (PCO85_00965).
(3) N-(L-Arginino)succinate <=> L-Arginine + Fumarate. N-(L-Arginino)succinate <=> Fumarate + L-Arginine (R01086, EC 4.3.2.1). Catalysed by argininosuccinate lyase: argH (PCO85_00320), argH (PCO85_21035).

GDP-Man biosynthesis, Fru-6P => GDP-Man (module M01000, complete in this genome)
(1) D-Fructose 6-phosphate <=> D-Mannose 6-phosphate. D-Mannose 6-phosphate <=> D-Fructose 6-phosphate (R00772, EC 5.3.1.8). Catalysed by mannose-6-phosphate isomerase: manA (PCO85_10975); mannose-1-phosphate guanylyltransferase / mannose-6-phosphate isomerase: PCO85_03830.
(2) D-Mannose 6-phosphate <=> D-Mannose 1-phosphate (R01818, EC 5.4.2.8). Catalysed by phosphomannomutase: PCO85_03835, cpsG (PCO85_15530).
(3) D-Mannose 1-phosphate <=> GDP-mannose. GTP + D-Mannose 1-phosphate <=> Diphosphate + GDP-mannose (R00885, EC 2.7.7.13). Catalysed by mannose-1-phosphate guanylyltransferase: PCO85_15535; mannose-1-phosphate guanylyltransferase / mannose-6-phosphate isomerase: PCO85_03830.

GDP-6-deoxy-Tal biosynthesis, GDP-Man => GDP-6-deoxy-Tal (module M01019, complete in this genome)
(1) GDP-mannose <=> GDP-4-dehydro-6-deoxy-D-mannose. GDP-mannose <=> GDP-4-dehydro-6-deoxy-D-mannose + H2O (R00888, EC 4.2.1.47). Catalysed by GDPmannose 4,6-dehydratase: gmd (PCO85_03915), gmd (PCO85_15550).
(2) GDP-4-dehydro-6-deoxy-D-mannose <=> GDP-6-deoxy-D-talose. GDP-6-deoxy-D-talose + NAD+ <=> GDP-4-dehydro-6-deoxy-D-mannose + NADH + H+ (R03396, EC 1.1.1.135). Catalysed by GDP-6-deoxy-D-talose 4-dehydrogenase: PCO85_03920. Alternatively: GDP-6-deoxy-D-talose + NADP+ <=> GDP-4-dehydro-6-deoxy-D-mannose + NADPH + H+ (R03398, EC 1.1.1.135). Catalysed by GDP-6-deoxy-D-talose 4-dehydrogenase: PCO85_03920.

Cysteine biosynthesis, serine => cysteine (module M00021, complete in this genome)
(1) L-Serine <=> O-Acetyl-L-serine. L-Serine + Acetyl-CoA <=> O-Acetyl-L-serine + CoA (R00586, EC 2.3.1.30). Catalysed by serine O-acetyltransferase: cysE (PCO85_00385).
(2) O-Acetyl-L-serine + Hydrogen sulfide <=> L-Cysteine. O-Acetyl-L-serine + Hydrogen sulfide <=> L-Cysteine + Acetate (R00897, EC 2.5.1.47). Catalysed by cysteine synthase: cysK (PCO85_04495), PCO85_04755, PCO85_06535.

C10-C20 isoprenoid biosynthesis, bacteria (module M00364, complete in this genome)
(1) Dimethylallyl diphosphate + Isopentenyl diphosphate <=> Geranyl diphosphate. Dimethylallyl diphosphate + Isopentenyl diphosphate <=> Diphosphate + Geranyl diphosphate (R01658, EC 2.5.1.1). Catalysed by farnesyl diphosphate synthase: ispA (PCO85_06420).
(2) Geranyl diphosphate + Isopentenyl diphosphate <=> trans,trans-Farnesyl diphosphate. Geranyl diphosphate + Isopentenyl diphosphate <=> Diphosphate + trans,trans-Farnesyl diphosphate (R02003, EC 2.5.1.10). Catalysed by farnesyl diphosphate synthase: ispA.
(3) trans,trans-Farnesyl diphosphate + Isopentenyl diphosphate <=> Geranylgeranyl diphosphate. Reaction R02061. No gene is listed for this step.

Glutathione biosynthesis, glutamate => glutathione (module M00118, complete in this genome)
(1) L-Glutamate <=> gamma-L-Glutamyl-L-cysteine. ATP + L-Glutamate + L-Cysteine <=> ADP + Orthophosphate + gamma-L-Glutamyl-L-cysteine (R00894, EC 6.3.2.2). Catalysed by glutamate---cysteine ligase: PCO85_01095, gshA (PCO85_17470).
(2) gamma-L-Glutamyl-L-cysteine <=> Glutathione. ATP + gamma-L-Glutamyl-L-cysteine + Glycine <=> ADP + Orthophosphate + Glutathione (R00497, EC 6.3.2.3). Catalysed by glutathione synthase: gshB (PCO85_19905).

Phosphate acetyltransferase-acetate kinase pathway, acetyl-CoA => acetate (module M00579, complete in this genome)
(1) Acetyl-CoA <=> Acetyl phosphate. Acetyl-CoA + Orthophosphate <=> CoA + Acetyl phosphate (R00230, EC 2.3.1.8). Catalysed by phosphate acetyltransferase: pta (PCO85_15055).
